Cardiolipin Biosynthesis CL(8:0/10:0/i-15:0/16:0) (SMP0670572)

Organism: Rattus norvegicus
Category: Metabolite Pathway / Metabolic
Propagated by homology from SMP0228423

Summary:
Cardiolipin (CL) is an important component of the inner mitochondrial membrane where it constitutes about 20% of the total lipid composition. It is essential for the optimal function of numerous enzymes that are involved in mitochondrial energy metabolism (Wikipedia). Cardiolipin biosynthesis occurs mainly in the mitochondria, but there also exists an alternative synthesis route for CDP-diacylglycerol that takes place in the endoplasmic reticulum. This second route may supplement this pathway. All membrane-localized enzymes are coloured dark green in the image. First, dihydroxyacetone phosphate (or glycerone phosphate) from glycolysis is used by the cytosolic enzyme glycerol-3-phosphate dehydrogenase [NAD(+)] to synthesize sn-glycerol 3-phosphate. Second, the mitochondrial outer membrane enzyme glycerol-3-phosphate acyltransferase esterifies an acyl-group to the sn-1 position of sn-glycerol 3-phosphate to form 1-acyl-sn-glycerol 3-phosphate (lysophosphatidic acid or LPA). Third, the enzyme 1-acyl-sn-glycerol-3-phosphate acyltransferase converts LPA into phosphatidic acid (PA or 1,2-diacyl-sn-glycerol 3-phosphate) by esterifying an acyl-group to the sn-2 position of the glycerol backbone. PA is then transferred to the inner mitochondrial membrane to continue cardiolipin synthesis. Fourth, magnesium-dependent phosphatidate cytidylyltransferase catalyzes the conversion of PA into CDP-diacylglycerol. Fifth, CDP-diacylglycerol--glycerol-3-phosphate 3-phosphatidyltransferase synthesizes phosphatidylglycerophosphate (PGP). Sixth, phosphatidylglycerophosphatase and protein-tyrosine phosphatase dephosphorylates PGP to form phosphatidylglycerol (PG). Last, cardiolipin synthase catalyzes the synthesis of cardiolipin by transferring a phosphatidyl group from a second CDP-diacylglycerol to PG. It requires a divalent metal cation cofactor.

References:
PMID 15057822, PMID 22673903, PMID 15489334, PMID 15632090